# Cardiolipin Biosynthesis CL(a-13:0/a-13:0/i-13:0/i-22:0)[rac] (SMP0356298)

Organism: Homo sapiens
Category: Metabolite Pathway / Metabolic

## Reactions among these elements
1. Dihydroxyacetone phosphate + NADH => Glycerol 3-phosphate + NAD; catalysed by Glycerol-3-phosphate dehydrogenase [NAD(+)], cytoplasmic (GPD1)
2. Anteisotridecanoyl-CoA + Glycerol 3-phosphate => Coenzyme A + LysoPA(a-13:0/0:0); catalysed by Glycerol-3-phosphate acyltransferase (GPAM)
3. LysoPA(a-13:0/0:0) + Anteisotridecanoyl-CoA => PA(a-13:0/a-13:0) + Coenzyme A; catalysed by 1-Acyl-sn-glycerol-3-phosphate acyltransferase epsilon (AGPAT5)
4. Cytidine triphosphate + PA(a-13:0/a-13:0) => Pyrophosphate + CDP-DG(a-13:0/a-13:0); catalysed by Phosphatidate cytidylyltransferase 2 (CDS2)
5. CDP-DG(a-13:0/a-13:0) + Glycerol 3-phosphate => PGP(a-13:0/a-13:0) + Cytidine monophosphate; catalysed by CDP-diacylglycerol--glycerol-3-phosphate 3-phosphatidyltransferase, mitochondrial (PGS1)

## Proteins
Glycerol-3-phosphate dehydrogenase [NAD(+)], cytoplasmic (GPD1, P21695); 1-Acyl-sn-glycerol-3-phosphate acyltransferase epsilon (AGPAT5, Q9NUQ2); Phosphatidate cytidylyltransferase 2 (CDS2, O95674); CDP-diacylglycerol--glycerol-3-phosphate 3-phosphatidyltransferase, mitochondrial (PGS1, Q32NB8); Phosphatidylglycerophosphatase and protein-tyrosine phosphatase 1 (PTPMT1, Q8WUK0); Cardiolipin synthase (CRLS1, Q9UJA2); Glycerol-3-phosphate acyltransferase

## Genes in the diagram
GPAM

## Metabolites
Anteisotridecanoyl-CoA; CDP-DG(a-13:0/a-13:0); CDP-DG(i-13:0/i-22:0); Coenzyme A; Cytidine monophosphate; Cytidine triphosphate; Dihydroxyacetone phosphate; Glycerol 3-phosphate; Hydrogen Ion; LysoPA(a-13:0/0:0); NAD; NADH; PA(a-13:0/a-13:0); PG(16:0/16:0); PGP(a-13:0/a-13:0); Phosphate; Pyrophosphate; Water

## Description
Cardiolipin (CL) is an important component of the inner mitochondrial membrane where it constitutes about 20% of the total lipid composition. It is essential for the optimal function of numerous enzymes that are involved in mitochondrial energy metabolism (Wikipedia). Cardiolipin biosynthesis occurs mainly in the mitochondria, but there also exists an alternative synthesis route for CDP-diacylglycerol that takes place in the endoplasmic reticulum. This second route may supplement this pathway. All membrane-localized enzymes are coloured dark green in the image. First, dihydroxyacetone phosphate (or glycerone phosphate) from glycolysis is used by the cytosolic enzyme glycerol-3-phosphate dehydrogenase [NAD(+)] to synthesize sn-glycerol 3-phosphate. Second, the mitochondrial outer membrane enzyme glycerol-3-phosphate acyltransferase esterifies an acyl-group to the sn-1 position of sn-glycerol 3-phosphate to form 1-acyl-sn-glycerol 3-phosphate (lysophosphatidic acid or LPA). Third, the enzyme 1-acyl-sn-glycerol-3-phosphate acyltransferase converts LPA into phosphatidic acid (PA or 1,2-diacyl-sn-glycerol 3-phosphate) by esterifying an acyl-group to the sn-2 position of the glycerol backbone. PA is then transferred to the inner mitochondrial membrane to continue cardiolipin synthesis. Fourth, magnesium-dependent phosphatidate cytidylyltransferase catalyzes the conversion of PA into CDP-diacylglycerol. Fifth, CDP-diacylglycerol--glycerol-3-phosphate 3-phosphatidyltransferase synthesizes phosphatidylglycerophosphate (PGP). Sixth, phosphatidylglycerophosphatase and protein-tyrosine phosphatase dephosphorylates PGP to form phosphatidylglycerol (PG). Last, cardiolipin synthase catalyzes the synthesis of cardiolipin by transferring a phosphatidyl group from a second CDP-diacylglycerol to PG. It requires a divalent metal cation cofactor.

## References
PMID 16678169, PMID 21173190, PMID 22409430, PMID 16460752, PMID 24549054, PMID 7772607, PMID 14702039, PMID 17974005